Riboflavin metabolism - Bacillus thuringiensis serovar thuringiensis IS5056
KEGG pathway btht00740
Organism: Bacillus thuringiensis serovar thuringiensis IS5056 (Prokaryotes > Bacteria > Bacilli > Bacillus)
Derived from the reference map by orthology, which does not show that the pathway is active here.
Only part of this genome's gene assignments is listed here.
Class: Metabolism > Metabolism of cofactors and vitamins

## Reactions
Riboflavin => FMN. ATP + Riboflavin <=> ADP + FMN (R00549, EC 2.7.1.26). Catalysed by riboflavin kinase / FMN adenylyltransferase: H175_ch3867.
FMN => FAD. ATP + FMN <=> Diphosphate + FAD (R00161, EC 2.7.7.2). Catalysed by riboflavin kinase / FMN adenylyltransferase: H175_ch3867.

## Modules complete in this genome
Riboflavin biosynthesis, plants and bacteria, GTP => riboflavin/FMN/FAD (M00125)
